Exchange/demand reaction in an organism or community that the file does not name
Subsystem of panAcinetobacter_haemolyticus (opencobra/cobratoolbox), a genome-scale metabolic model of an organism or community that the file does not name. It holds 142 reactions and 109 genes.

1. Demand for ATP, Cytosolic
   ATP + H2O -> ADP + H+ + phosphate  (cytosol)

2. DNA replication
   -> DNA replication  (cytosol)
   Genes: g.31235.CDS.928 and g.31235.CDS.2899 and unknown gene and g.31235.CDS.1142 and g.31235.CDS.2973 and unknown gene and (g.31235.CDS.2979 or g.31235.CDS.998) and g.31235.CDS.1705 and g.31235.CDS.2738 and unknown genes and g.31235.CDS.236 and g.31235.CDS.2920 and g.31235.CDS.212 and g.31235.CDS.2313 and (g.31235.CDS.2417 or g.31235.CDS.1566) and g.31235.CDS.2833 and g.31235.CDS.2337 and unknown gene and g.31235.CDS.1151 and g.31235.CDS.430 and g.31235.CDS.3380 and g.31235.CDS.967

3. Protein biosynthesis
   -> Protein biosynthesis  (cytosol)
   Genes: g.31235.CDS.1427 and g.31235.CDS.2551 and g.31235.CDS.224 and g.31235.CDS.315 and g.31235.CDS.480 and g.31235.CDS.851 and g.31235.CDS.663 and g.31235.CDS.3175 and g.31235.CDS.190 and g.31235.CDS.2021 and g.31235.CDS.3310 and g.31235.CDS.1090 and g.31235.CDS.610 and g.31235.CDS.225 and g.31235.CDS.249 and g.31235.CDS.1416 and g.31235.CDS.226 and g.31235.CDS.203 and g.31235.CDS.3279 and g.31235.CDS.376 and g.31235.CDS.322 and g.31235.CDS.495 and g.31235.CDS.492 and g.31235.CDS.679 and g.31235.CDS.114 and g.31235.CDS.1930 and g.31235.CDS.3090 and g.31235.CDS.2435 and g.31235.CDS.525 and g.31235.CDS.1189 and g.31235.CDS.112 and (g.31235.CDS.680 or g.31235.CDS.1832) and g.31235.CDS.2591 and g.31235.CDS.517 and g.31235.CDS.504 and g.31235.CDS.765 and g.31235.CDS.2445 and g.31235.CDS.446 and g.31235.CDS.2338 and g.31235.CDS.394 and g.31235.CDS.564 and g.31235.CDS.3272 and g.31235.CDS.297 and g.31235.CDS.772 and g.31235.CDS.3333 and unknown gene and g.31235.CDS.3243 and g.31235.CDS.1633 and g.31235.CDS.2444 and g.31235.CDS.944 and g.31235.CDS.3373 and g.31235.CDS.2733 and g.31235.CDS.1594 and g.31235.CDS.88 and g.31235.CDS.635 and g.31235.CDS.888 and g.31235.CDS.2194 and g.31235.CDS.2539 and g.31235.CDS.1486 and g.31235.CDS.787 and g.31235.CDS.813 and g.31235.CDS.242 and g.31235.CDS.405 and g.31235.CDS.970 and g.31235.CDS.1041 and g.31235.CDS.2307 and (g.31235.CDS.1834 or g.31235.CDS.2174) and g.31235.CDS.751 and g.31235.CDS.817 and g.31235.CDS.3294 and g.31235.CDS.871 and g.31235.CDS.845 and g.31235.CDS.363 and g.31235.CDS.1120 and g.31235.CDS.933 and g.31235.CDS.1787 and g.31235.CDS.317

4. RNA transcription
   -> RNA transcription  (cytosol)
   Genes: g.31235.CDS.3188 and g.31235.CDS.1313 and g.31235.CDS.1798 and unknown gene and g.31235.CDS.279 and g.31235.CDS.346 and g.31235.CDS.354 and g.31235.CDS.1098 and g.31235.CDS.186 and g.31235.CDS.2984 and g.31235.CDS.106 and unknown gene and g.31235.CDS.2490

Boundary reactions, cytosol, leaves the system: 5-Methylthio-D-ribose; L-homocysteine.

Boundary reactions, cytosol, both ways: 4,5-dihydroxy-2,3-pentanedione; Produced biomass.

Boundary reactions, extracellular space, both ways: meso-2,6-Diaminoheptanedioate; L-dopa; 3-methyl-2-oxopentanoate; 4-Aminobenzoate; 5-hydroxy-L-tryptophan; L-cysteate(1-); Acetate; Acetaldehyde; N-acetyl-D-glucosamine; 2-Oxoglutarate; D-alanine; L-alanine; L-alanyl-L-aspartate; L-alanyl-L-glutamine; L-alanyl-L-glutamate; L-alanylglycine; L-alanyl-L-histidine; L-alanyl-L-leucine; L-alanyl-L-threonine; Arbutin; L-arginine; L-asparagine; L-aspartate; Butyrate; butanesulfonate; calcium(2+); Cadmium; L-cysteinylglycine; Choline; Citrate; Chloride; Carbon dioxide; Co2+; Cu2+; L-cysteine; Dopamine; Ethanolamine; ethanesulfonate; Ethanol; Fe2+; Fe3+; Ferrichrome; D-Fructose; Fumarate; galactitol; D-Glucosamine; glycolaldehyde; D-glucose; L-glutamine; L-glutamate; Glycine; Glycyl-L-asparagine; Glycyl-L-aspartate; glycine betaine; Glycerol; Gly-Cys; Glycyl-L-glutamine; Glycyl-L-glutamate; Glycylleucine; Glycyl-L-methionine; Glycylphenylalanine; Glycylproline; Glycyl-L-tyrosine; Reduced glutathione; Guanine; proton; Water; Hydrogen sulfide; Hexadecanoate (n-C16:0); hexanesulfonate; Hg2+; L-histidine; Histamine; Hypoxanthine; L-isoleucine; Isethionic acid; potassium; L-leucine; L-lysine; L-malate; Maltose; D-Mannose; D-Methionine; L-methionine; L-methionyl-L-alanine; L-methionine-R-sulfoxide; L-Methionine Sulfoxide; magnesium; Mn2+; D-Mannitol; 3-(n-Morpholino)Propanesulfonic Acid; Menaquinone 7; methanesulfonate; Sodium; Nicotinate; Ammonium; Nitrite; Nitrate; O2; octadecanoate (n-C18:0); Lead; L-phenylalanine; Protoheme; hydrogenphosphate; Propionate; Diphosphate; L-proline; Pyridoxamine; Pyridoxal; Pyridoxine; Salicin; D-glucitol; D-serine; L-serine; sulfate; Spermidine; Serotonin; Succinate; Sucrose; sulfoacetate; Taurine; Thiamin; L-threonine; Trehalose; L-tryptophan; Tryptamine; thiosulfate(2-); tetradecanoate (n-C14:0); Tyramine; L-tyrosine; uracil; L-valine; Xanthine; Zinc.

Genes: g.31235.CDS.928, g.31235.CDS.2899, g.31235.CDS.1142, g.31235.CDS.2973, g.31235.CDS.2979, g.31235.CDS.998, g.31235.CDS.1705, g.31235.CDS.2738, g.31235.CDS.236, g.31235.CDS.2920, g.31235.CDS.212, g.31235.CDS.2313, g.31235.CDS.2417, g.31235.CDS.1566, g.31235.CDS.2833, g.31235.CDS.2337, g.31235.CDS.1151, g.31235.CDS.430, g.31235.CDS.3380, g.31235.CDS.967, g.31235.CDS.1427, g.31235.CDS.2551, g.31235.CDS.224, g.31235.CDS.315, g.31235.CDS.480, g.31235.CDS.851, g.31235.CDS.663, g.31235.CDS.3175, g.31235.CDS.190, g.31235.CDS.2021, g.31235.CDS.3310, g.31235.CDS.1090, g.31235.CDS.610, g.31235.CDS.225, g.31235.CDS.249, g.31235.CDS.1416, g.31235.CDS.226, g.31235.CDS.203, g.31235.CDS.3279, g.31235.CDS.376, g.31235.CDS.322, g.31235.CDS.495, g.31235.CDS.492, g.31235.CDS.679, g.31235.CDS.114, g.31235.CDS.1930, g.31235.CDS.3090, g.31235.CDS.2435, g.31235.CDS.525, g.31235.CDS.1189, g.31235.CDS.112, g.31235.CDS.680, g.31235.CDS.1832, g.31235.CDS.2591, g.31235.CDS.517, g.31235.CDS.504, g.31235.CDS.765, g.31235.CDS.2445, g.31235.CDS.446, g.31235.CDS.2338, g.31235.CDS.394, g.31235.CDS.564, g.31235.CDS.3272, g.31235.CDS.297, g.31235.CDS.772, g.31235.CDS.3333, g.31235.CDS.3243, g.31235.CDS.1633, g.31235.CDS.2444, g.31235.CDS.944, g.31235.CDS.3373, g.31235.CDS.2733, g.31235.CDS.1594, g.31235.CDS.88, g.31235.CDS.635, g.31235.CDS.888, g.31235.CDS.2194, g.31235.CDS.2539, g.31235.CDS.1486, g.31235.CDS.787, g.31235.CDS.813, g.31235.CDS.242, g.31235.CDS.405, g.31235.CDS.970, g.31235.CDS.1041, g.31235.CDS.2307, g.31235.CDS.1834, g.31235.CDS.2174, g.31235.CDS.751, g.31235.CDS.817, g.31235.CDS.3294, g.31235.CDS.871, g.31235.CDS.845, g.31235.CDS.363, g.31235.CDS.1120, g.31235.CDS.933, g.31235.CDS.1787, g.31235.CDS.317, g.31235.CDS.3188, g.31235.CDS.1313, g.31235.CDS.1798, g.31235.CDS.279, g.31235.CDS.346, g.31235.CDS.354, g.31235.CDS.1098, g.31235.CDS.186, g.31235.CDS.2984, g.31235.CDS.106, g.31235.CDS.2490